halo_metacycmodel_60 (Halo-GEM): gluconeogenesis III
Organism: an organism that the file does not name
7 reactions and 9 genes.

1. glyceraldehyde-3-phosphate dehydrogenase;NAD-dependent glyceraldehyde-3-phosphate dehydrogenase;NAD+-dependent glyceraldehyde-3-phosphate dehydrogenase;glyceraldehyde 3-phosphate dehydrogenase, EC 1.2.1.12
   D-glyceraldehyde 3-phosphate + NAD+ + phosphate <-> 3-phospho-D-glyceroyl-phosphate + NADH + H+  (system)
   Genes: g3270 or g3579

2. phosphoglycerate kinase;3-phosphoglycerate kinase, EC 2.7.2.3
   ATP + 3-phospho-D-glycerate <-> ADP + 3-phospho-D-glyceroyl-phosphate  (system)
   Genes: g1978

3. enolase;phosphoglycerate enolase;phosphopyruvate hydratase, EC 4.2.1.11
   2-phospho-D-glycerate <-> phosphoenolpyruvate + H2O  (system)
   Genes: g2690

4. triose phosphate isomerase;D-glyceraldehyde-3-phosphate aldose-ketose-isomerase;triosephosphate isomerase;triose-phosphate isomerase, EC 5.3.1.1
   D-glyceraldehyde 3-phosphate <-> glycerone phosphate  (system)
   Genes: g2289

5. pyruvate carboxylase, EC 6.4.1.1
   ATP + hydrogencarbonate + pyruvate -> ADP + oxaloacetate + H+ + phosphate  (system)
   Genes: g2704

6. malate dehydrogenase;malate dehydrogenase (NAD-linked);malate dehydrogenase (NAD), EC 1.1.1.37
   (S)-malate + NAD+ <-> NADH + oxaloacetate + H+  (system)
   Genes: g0610

7. phosphohexose isomerase;phosphoglucose isomerase;glucose-6-phosphate isomerase;Glucose-6-phosphate isomerase;glucose 6-phosphate isomerase, EC 5.3.1.9
   D-glucose-6-phosphate <-> beta-D-fructofuranose 6-phosphate  (system)
   Genes: g0457 or g3393